Novobiocin biosynthesis in Shewanella denitrificans (strain OS217 / ATCC BAA-1090 / DSM 15013)
Subsystem of Path2Models BMID000000141426, a genome-scale metabolic model of Shewanella denitrificans (strain OS217 / ATCC BAA-1090 / DSM 15013). It holds 2 reactions and 5 genes.
The model assigns no subsystems; reactions are grouped by the KEGG pathway of their KEGG reaction, so a group may be only a fragment of its pathway. Arrows are two-way because the pipeline did not curate directions.

reaction | equation | compartment | EC | gene rule | PMID
L-tyrosine:2-oxoglutarate aminotransferase | 2-oxoglutarate + L-tyrosine zwitterion <-> 3-(4-hydroxyphenyl)pyruvate + L-glutamate | intracellular | 2.6.1.1, 2.6.1.5, 2.6.1.57, 2.6.1.9 | Sden_1750 or Sden_1616 or Sden_1668 | -
Prephenate:NAD+ oxidoreductase(decarboxylating) | prephenate + NAD(+) <-> NADH(2-) + CO(2) + 3-(4-hydroxyphenyl)pyruvate | intracellular | 1.3.1.12, 1.3.1.43, 1.3.1.52 | Sden_2749 or MetaCyc_GHKQ_2852_MONOMER | -

Genes: Sden_1750, Sden_1616, Sden_1668, Sden_2749, MetaCyc_GHKQ_2852_MONOMER